Cardiolipin Biosynthesis CL(18:1(9Z)/22:5(4Z,7Z,10Z,13Z,16Z)/20:2(11Z,14Z)/16:1(9Z)) (SMP0293450)

Organism: Mus musculus
Category: Metabolite Pathway / Metabolic

Reactions among these elements:
1. Dihydroxyacetone phosphate + NADH => Glycerol 3-phosphate + NAD; catalyst: Glycerol-3-phosphate dehydrogenase [NAD(+)], cytoplasmic (Gpd1)
2. Oleoyl-CoA + Glycerol 3-phosphate => Coenzyme A + LysoPA(18:1(9Z)/0:0); catalyst: Glycerol-3-phosphate acyltransferase (Gpam), glycerol-3-phosphate acyltransferase
3. LysoPA(18:1(9Z)/0:0) + Osbondoyl-CoA => PA(18:1(9Z)/22:5(4Z,7Z,10Z,13Z,16Z)) + Coenzyme A; catalyst: 1-Acyl-sn-glycerol-3-phosphate acyltransferase epsilon (Agpat5)
4. Cytidine triphosphate + PA(18:1(9Z)/22:5(4Z,7Z,10Z,13Z,16Z)) => Pyrophosphate + CDP-DG(18:1(9Z)/22:5(4Z,7Z,10Z,13Z,16Z)); catalyst: Phosphatidate cytidylyltransferase 2 (Cds2)
5. CDP-DG(18:1(9Z)/22:5(4Z,7Z,10Z,13Z,16Z)) + Glycerol 3-phosphate => PGP(18:1(9Z)/22:5(4Z,7Z,10Z,13Z,16Z)) + Cytidine monophosphate; catalyst: CDP-diacylglycerol--glycerol-3-phosphate 3-phosphatidyltransferase, mitochondrial (Pgs1)

Proteins:
Glycerol-3-phosphate dehydrogenase [NAD(+)], cytoplasmic (Gpd1, P13707); Glycerol-3-phosphate dehydrogenase [NAD(+)], cytoplasmic (Gpd1, Q5DTS5); 1-Acyl-sn-glycerol-3-phosphate acyltransferase epsilon (Agpat5, Q9D1E8); 1-acyl-sn-glycerol-3-phosphate acyltransferase epsilon (Agpat5, Q8CGN6); Phosphatidate cytidylyltransferase 2 (Cds2, Q99L43); Phosphatidate cytidylyltransferase 2 (Cds2, Q6NSU1); CDP-diacylglycerol--glycerol-3-phosphate 3-phosphatidyltransferase, mitochondrial (Pgs1, Q8BHF7); CDP-diacylglycerol--glycerol-3-phosphate 3-phosphatidyltransferase, mitochondrial (Pgs1, Q8R4R7); Phosphatidylglycerophosphatase and protein-tyrosine phosphatase 1 (Ptpmt1, Q66GT5); Phosphatidylglycerophosphatase and protein-tyrosine phosphatase 1 (Ptpmt1, Q9D622); Glycerol-3-phosphate acyltransferase; Cardiolipin synthase

Genes in the diagram:
Gpam, Crls1

Metabolites:
CDP-DG(18:1(9Z)/22:5(4Z,7Z,10Z,13Z,16Z)); Coenzyme A; Cytidine monophosphate; Cytidine triphosphate; Dihydroxyacetone phosphate; Glycerol 3-phosphate; Hydrogen Ion; LysoPA(18:1(9Z)/0:0); NAD; NADH; Oleoyl-CoA; Osbondoyl-CoA; PA(18:1(9Z)/22:5(4Z,7Z,10Z,13Z,16Z)); PG(16:0/16:0); PGP(18:1(9Z)/22:5(4Z,7Z,10Z,13Z,16Z)); Phosphate; Pyrophosphate; Water

Summary:
Cardiolipin (CL) is an important component of the inner mitochondrial membrane where it constitutes about 20% of the total lipid composition. It is essential for the optimal function of numerous enzymes that are involved in mitochondrial energy metabolism (Wikipedia). Cardiolipin biosynthesis occurs mainly in the mitochondria, but there also exists an alternative synthesis route for CDP-diacylglycerol that takes place in the endoplasmic reticulum. This second route may supplement this pathway. All membrane-localized enzymes are coloured dark green in the image. First, dihydroxyacetone phosphate (or glycerone phosphate) from glycolysis is used by the cytosolic enzyme glycerol-3-phosphate dehydrogenase [NAD(+)] to synthesize sn-glycerol 3-phosphate. Second, the mitochondrial outer membrane enzyme glycerol-3-phosphate acyltransferase esterifies an acyl-group to the sn-1 position of sn-glycerol 3-phosphate to form 1-acyl-sn-glycerol 3-phosphate (lysophosphatidic acid or LPA). Third, the enzyme 1-acyl-sn-glycerol-3-phosphate acyltransferase converts LPA into phosphatidic acid (PA or 1,2-diacyl-sn-glycerol 3-phosphate) by esterifying an acyl-group to the sn-2 position of the glycerol backbone. PA is then transferred to the inner mitochondrial membrane to continue cardiolipin synthesis. Fourth, magnesium-dependent phosphatidate cytidylyltransferase catalyzes the conversion of PA into CDP-diacylglycerol. Fifth, CDP-diacylglycerol--glycerol-3-phosphate 3-phosphatidyltransferase synthesizes phosphatidylglycerophosphate (PGP). Sixth, phosphatidylglycerophosphatase and protein-tyrosine phosphatase dephosphorylates PGP to form phosphatidylglycerol (PG). Last, cardiolipin synthase catalyzes the synthesis of cardiolipin by transferring a phosphatidyl group from a second CDP-diacylglycerol to PG. It requires a divalent metal cation cofactor.

References:
PMID 3027100, PMID 3755721, PMID 3015943, PMID 1721057, PMID 16682971, PMID 16141072